lane122s000600_bin.5.s (franciscozorrilla/soil_auxo): Arginine and proline metabolism
Organism: an organism or community that the file does not name
15 reactions and 9 genes.
The model file names no subsystems; reactions are grouped by the subsystem or pathway that their identifiers have in BiGG, VMH, KEGG or MetaCyc, so a group may be only a fragment of its pathway.

1. Acetylglutamate kinase, EC 2.7.2.8
   N-Acetyl-L-glutamate + ATP → N-Acetyl-L-glutamyl 5-phosphate + ADP  (cytosol)

2. N-acetyl-g-glutamyl-phosphate reductase, EC 1.2.1.38
   N-Acetyl-L-glutamate 5-semialdehyde + Nicotinamide adenine dinucleotide phosphate + Phosphate ⇌ N-Acetyl-L-glutamyl 5-phosphate + H+ + Nicotinamide adenine dinucleotide phosphate - reduced  (cytosol)

3. Acetylornithine deacetylase, EC 3.5.1.14, 3.5.1.16
   N2-Acetyl-L-ornithine + H2O → Acetate + Ornithine  (cytosol)
   Genes: NODE_886_length_1585_cov_1_307692_2

4. Acetylornithine transaminase, EC 2.6.1.11
   N2-Acetyl-L-ornithine + 2-Oxoglutarate ⇌ N-Acetyl-L-glutamate 5-semialdehyde + L-Glutamate  (cytosol)
   Genes: NODE_376_length_2176_cov_1_570748_2

5. N-acetylornithine deacetylase
   N-Acetyl-L-glutamate 5-semialdehyde + H2O → Acetate + L-Glutamate 5-semialdehyde  (cytosol)
   Genes: NODE_886_length_1585_cov_1_307692_2

6. L-glutamate 5-semialdehyde dehydratase (spontaneous)
   L-Glutamate 5-semialdehyde → 1-Pyrroline-5-carboxylate + H2O + H+  (cytosol)
   Genes: none (spontaneous)

7. 1-pyrroline-5-carboxylate dehydrogenase, EC 1.2.1.88, 1.5.1.12
   1-Pyrroline-5-carboxylate + 2 H2O + Nicotinamide adenine dinucleotide → L-Glutamate + H+ + Nicotinamide adenine dinucleotide - reduced  (cytosol)
   Genes: NODE_580_length_1890_cov_1_245450_1

8. Pyrroline-5-carboxylate reductase(nadh), EC 1.5.1.2, 1.5.99.8
   1-Pyrroline-5-carboxylate + 2 H+ + Nicotinamide adenine dinucleotide - reduced → Nicotinamide adenine dinucleotide + L-Proline  (cytosol)
   Genes: NODE_35_length_4153_cov_1_711727_2

9. Proline dehydrogenase, EC 1.5.-.-, 1.5.99.8
   Flavin adenine dinucleotide oxidized + L-Proline → 1-Pyrroline-5-carboxylate + Flavin adenine dinucleotide reduced + H+  (cytosol)
   Genes: NODE_580_length_1890_cov_1_245450_1

10. Argininosuccinate lyase, EC 4.3.2.1
   N(omega)-(L-Arginino)succinate ⇌ L-Arginine + Fumarate  (cytosol)
   Genes: NODE_886_length_1585_cov_1_307692_3

11. Arginine decarboxylase, EC 4.1.1.19
   L-Arginine + H+ → Agmatine + CO2  (cytosol)
   Genes: NODE_959_length_1501_cov_1_513343_1

12. Agmatinase, EC 3.5.3.11
   Agmatine + H2O → Putrescine + Urea  (cytosol)

13. Putrescine Transaminase, EC 2.6.1.29, 2.6.1.82
   2-Oxoglutarate + Putrescine → 4-Aminobutanal + L-Glutamate  (cytosol)

14. Aminobutyraldehyde dehydrogenase, EC 1.2.1.-, 1.2.1.19, 1.2.1.3
   4-Aminobutanal + H2O + Nicotinamide adenine dinucleotide → 4-Aminobutanoate + 2 H+ + Nicotinamide adenine dinucleotide - reduced  (cytosol)
   Genes: NODE_1009_length_1392_cov_1_355133_1 or NODE_11_length_4970_cov_1_562641_1

15. Carbamoyl-phosphate synthase (glutamine-hydrolysing), EC 6.3.5.5
   2 ATP + L-Glutamine + H2O + Bicarbonate → 2 ADP + Carbamoyl phosphate + L-Glutamate + 2 H+ + Phosphate  (cytosol)
   Genes: NODE_601_length_1872_cov_1_336490_1